iECD_1391 (pascalaldo/bigg_models_data): Transport Outer Membrane Porin
Organism: an organism or community that the file does not name
18 reactions and 4 genes.

1. 3 Phospho D glycerate transport via diffusion extracellular to periplasm
   3-Phospho-D-glycerate [extracellular space] ⇌ 3-Phospho-D-glycerate [periplasm]
   Genes: ECD_00238 or ECD_01348 or ECD_02142

2. citrate transport via diffusion extracellular to periplasm
   Isocitrate [extracellular space] ⇌ Isocitrate [periplasm]
   Genes: ECD_00238 or ECD_01348 or ECD_02142

3. L cystine transport via diffusion extracellular to periplasm
   L-Cystine [extracellular space] ⇌ L-Cystine [periplasm]
   Genes: ECD_00238 or ECD_01348 or ECD_02142

4. Oxaloacetate transport via diffusion extracellular to periplasm, EC 5.3.2.2
   Oxaloacetate [extracellular space] ⇌ Oxaloacetate [periplasm]
   Genes: ECD_01348 or ECD_00238 or ECD_02142

5. Tetrathionate transport via diffusion extracellular to periplasm
   Tetrathionate [extracellular space] ⇌ Tetrathionate [periplasm]
   Genes: ECD_00238 or ECD_01348 or ECD_02142

6. Salmochelin SX via diffusion extracellular to periplasm
   Salmochelin-SX [extracellular space] ⇌ Salmochelin-SX [periplasm]
   Genes: ECD_00238 or ECD_01348 or ECD_02142

7. cisaconitat transport via diffusion extracellular to periplasm
   cis-Aconitate [extracellular space] ⇌ cis-Aconitate [periplasm]
   Genes: ECD_00238 or ECD_01348 or ECD_02142

8. Aminoimidazole riboside transport via diffusion extracellular to periplasm
   Aminoimidazole-riboside [extracellular space] ⇌ Aminoimidazole-riboside [periplasm]
   Genes: ECD_00238 or ECD_01348 or ECD_02142

9. deoxyribose transport via diffusion extracellular to periplasm
   2-Deoxy-D-ribose [extracellular space] ⇌ 2-Deoxy-D-ribose [periplasm]
   Genes: ECD_00238 or ECD_01348 or ECD_02142

10. AEP transport via diffusion extracellular to periplasm
   2-Aminoethylphosphonate [extracellular space] ⇌ 2-Aminoethylphosphonate [periplasm]
   Genes: ECD_00238 or ECD_01348 or ECD_02142

11. D Tagatose transport via diffusion extracellular to periplasm
   D-Tagatose [extracellular space] ⇌ D-Tagatose [periplasm]
   Genes: ECD_00238 or ECD_01348 or ECD_02142

12. D Glycerate 2 phosphate transport via diffusion extracellular to periplasm
   D-Glycerate-2-phosphate [extracellular space] ⇌ D-Glycerate-2-phosphate [periplasm]
   Genes: ECD_00238 or ECD_01348 or ECD_02142

13. Formamide transport via diffusion extracellular to periplasm
   Formamide [extracellular space] ⇌ Formamide [periplasm]
   Genes: ECD_00238 or ECD_01348 or ECD_02142

14. cellobiose transport transport via diffusion extracellular to periplasm
   cellobiose [extracellular space] ⇌ Cellobiose [periplasm]
   Genes: ECD_00238 or ECD_00933 or ECD_01348 or ECD_02142

15. raffinose transport transport via diffusion extracellular to periplasm
   Raffinose [extracellular space] ⇌ Raffinose [periplasm]
   Genes: ECD_00238 or ECD_00933 or ECD_01348 or ECD_02142

16. 3 hydroxyphenylacetic acid transport via diffusion extracellular to periplasm
   3 Hydroxyphenylacetic acid [extracellular space] ⇌ 3 Hydroxyphenylacetic acid [periplasm]
   Genes: ECD_00238 or ECD_00933 or ECD_01348 or ECD_02142

17. D Galactosamine transport transport via diffusion extracellular to periplasm
   D Galactosamine [extracellular space] ⇌ D Galactosamine [periplasm]
   Genes: ECD_00238 or ECD_00933 or ECD_01348 or ECD_02142

18. Salicin transport transport via diffusion extracellular to periplasm
   Salicin [extracellular space] ⇌ Salicin [periplasm]
   Genes: ECD_00238 or ECD_00933 or ECD_01348 or ECD_02142